Cardiolipin Biosynthesis CL(i-12:0/18:2(9Z,11Z)/i-12:0/a-17:0) (SMP0049233, PW050141)

Organism: Homo sapiens
Category: Disease

Description
Cardiolipin (CL) is an important component of the inner mitochondrial membrane where it constitutes about 20% of the total lipid composition. It is essential for the optimal function of numerous enzymes that are involved in mitochondrial energy metabolism. (Wikipedia) Cardiolipin biosynthesis occurs mainly in the mitochondria, but there also exists an alternative synthesis route for CDP-diacylglycerol that takes place in the endoplasmic reticulum. This second route may supplement this pathway. All membrane-localized enzymes are coloured dark green in the image. First, dihydroxyacetone phosphate (or glycerone phosphate) from glycolysis is used by the cytosolic enzyme glycerol-3-phosphate dehydrogenase [NAD(+)] to synthesize sn-glycerol 3-phosphate. Second, the mitochondrial outer membrane enzyme glycerol-3-phosphate acyltransferase esterifies an acyl-group to the sn-1 position of sn-glycerol 3-phosphate to form 1-acyl-sn-glycerol 3-phosphate (lysophosphatidic acid or LPA). Third, the enzyme 1-acyl-sn-glycerol-3-phosphate acyltransferase converts LPA into phosphatidic acid (PA or 1,2-diacyl-sn-glycerol 3-phosphate) by esterifying an acyl-group to the sn-2 position of the glycerol backbone. PA is then transferred to the inner mitochondrial membrane to continue cardiolipin synthesis. Fourth, magnesium-dependent phosphatidate cytidylyltransferase catalyzes the conversion of PA into CDP-diacylglycerol. Fifth, CDP-diacylglycerol--glycerol-3-phosphate 3-phosphatidyltransferase synthesizes phosphatidylglycerophosphate (PGP). Sixth, phosphatidylglycerophosphatase and protein-tyrosine phosphatase dephosphorylates PGP to form phosphatidylglycerol (PG). Last, cardiolipin synthase catalyzes the synthesis of cardiolipin by transferring a phosphatidyl group from a second CDP-diacylglycerol to PG. It requires a divalent metal cation cofactor. Newly synthesized cardiolipins undergo remodeling, a process carried out by the enzyme tafazzin. A mutated tafazzin gene disrupts this post-synthetic remodeling and causes Barth syndrome (BTHS), an X-linked human disease (PMID: 16973164). BTHS patients seem to lack acyl specificity and consequently, many potential cardiolipin species can exist (PMID: 16226238).

Proteins
Phosphatidate cytidylyltransferase 2 (CDS2, O95674); Cardiolipin synthase (CRLS1, Q9UJA2); CDP-diacylglycerol--glycerol-3-phosphate 3-phosphatidyltransferase, mitochondrial (PGS1, Q32NB8); Glycerol-3-phosphate acyltransferase 1, mitochondrial (GPAM, Q9HCL2); Glycerol-3-phosphate dehydrogenase [NAD(+)], cytoplasmic (GPD1, P21695); Phosphatidylglycerophosphatase and protein-tyrosine phosphatase 1 (PTPMT1, Q8WUK0); 1-acyl-sn-glycerol-3-phosphate acyltransferase epsilon (AGPAT5, Q9NUQ2)

Metabolites
(9Z,11Z)-Octadecadienoyl-CoA; CDP-DG(i-12:0/18:2(9Z,11Z)); CDP-DG(i-12:0/a-17:0); CL(i-12:0/18:2(9Z,11Z)/i-12:0/a-17:0); Coenzyme A; Cytidine monophosphate; Cytidine triphosphate; Dihydroxyacetone phosphate; Glycerol 3-phosphate; Hydrogen Ion; Isododecanoyl-CoA; LPA(i-12:0/0:0); NAD; NADH; PA(i-12:0/18:2(9Z,11Z)); PG(i-12:0/18:2(9Z,11Z)); PGP(i-12:0/18:2(9Z,11Z)); Phosphate; Pyrophosphate; Water

Steps
1. NADH + Dihydroxyacetone phosphate + Hydrogen Ion => NAD + Glycerol 3-phosphate; catalyst: Glycerol-3-phosphate dehydrogenase [NAD(+)], cytoplasmic (GPD1)
2. Isododecanoyl-CoA + Glycerol 3-phosphate => Coenzyme A + LPA(i-12:0/0:0); catalyst: Glycerol-3-phosphate acyltransferase 1, mitochondrial (GPAM)
3. LPA(i-12:0/0:0) + (9Z,11Z)-Octadecadienoyl-CoA => Coenzyme A + PA(i-12:0/18:2(9Z,11Z)); catalyst: 1-acyl-sn-glycerol-3-phosphate acyltransferase epsilon (AGPAT5)
4. Cytidine triphosphate + PA(i-12:0/18:2(9Z,11Z)) => CDP-DG(i-12:0/18:2(9Z,11Z)) + Pyrophosphate; catalyst: Phosphatidate cytidylyltransferase 2 (CDS2); EC 2.7.7.41
5. CDP-DG(i-12:0/18:2(9Z,11Z)) + Glycerol 3-phosphate => Cytidine monophosphate + PGP(i-12:0/18:2(9Z,11Z)); catalyst: CDP-diacylglycerol--glycerol-3-phosphate 3-phosphatidyltransferase, mitochondrial (PGS1); EC 2.7.8.5
6. PGP(i-12:0/18:2(9Z,11Z)) + Water => PG(i-12:0/18:2(9Z,11Z)) + Phosphate; catalyst: Phosphatidylglycerophosphatase and protein-tyrosine phosphatase 1 (PTPMT1)
7. CDP-DG(i-12:0/a-17:0) + PG(i-12:0/18:2(9Z,11Z)) => Cytidine monophosphate + CL(i-12:0/18:2(9Z,11Z)/i-12:0/a-17:0); catalyst: Cardiolipin synthase (CRLS1)

Linked pathways
Glycolysis via Dihydroxyacetone phosphate

References
PMID 16678169, PMID 21173190, PMID 22409430, PMID 18238778, PMID 16460752, PMID 24549054, PMID 7772607, PMID 14702039, PMID 17974005